Model Exported from COBRA Toolbox (emilpaulitz/PCM): MetaCyc:UDP-N-acetyl-D-glucosamine biosynthesis II
Organism: an organism or community that the file does not name
7 reactions and 1 gene.

1. UTP:N-acetyl-alpha-D-glucosamine-1-phosphate uridylyltransferase (R00416)
   Uridine triphosphate + H+, proton + N-Acetyl-alpha-D-glucosamine 1-phosphate -> Diphosphate, Pyrophosphate + UDP-N-acetyl-alpha-D-glucosamine  (chloroplast)
   Note: Evidence and GPR from Uniprot or BRENDA

2. L-glutamine:D-fructose-6-phosphate isomerase (deaminating); (R00768)
   Glutamine + D-Fructose 6-phosphate -> Glutamate + H+, proton + D-Glucosamine 6-phosphate  (chloroplast)
   Note: Evidence and GPR from Uniprot or BRENDA

3. L-glutamine:D-fructose-6-phosphate isomerase (deaminating); (reversible) (R00768_REV)
   Glutamate + H+, proton + D-Glucosamine 6-phosphate -> Glutamine + D-Fructose 6-phosphate  (chloroplast)
   Note: Evidence and GPR from Uniprot or BRENDA

4. alpha-D-Glucose 6-phosphate ketol-isomerase (reversible) (R02740_REV), EC 5.3.1.9
   D-Fructose 6-phosphate -> alpha-D-Glucose 6-phosphate  (chloroplast)
   Genes: ATTsu_0_4G31750

5. alpha-D-Glucose 6-phosphate ketol-isomerase (R02740), EC 5.3.1.9
   alpha-D-Glucose 6-phosphate -> D-Fructose 6-phosphate  (chloroplast)
   Genes: ATTsu_0_4G31750

6. N-acetyl-D-glucosamine 1-phosphate 1,6-phosphomutase (R08193)
   N-Acetyl-D-glucosamine 6-phosphate -> N-Acetyl-alpha-D-glucosamine 1-phosphate  (chloroplast)
   Note: Evidence and GPR from Uniprot or BRENDA

7. N-acetyl-D-glucosamine 1-phosphate 1,6-phosphomutase (reversible) (R08193_REV)
   N-Acetyl-alpha-D-glucosamine 1-phosphate -> N-Acetyl-D-glucosamine 6-phosphate  (chloroplast)
   Note: Evidence and GPR from Uniprot or BRENDA